A KEGG organism pathway
Organism: Anolis sagrei ordinatus (Brown anole) (Eukaryotes > Animals > Reptiles > Squamata) (part 3 of 3)
Genes are placed on KEGG's reference pathway by orthology. The organism may not use every step.

Further reactions
L-2-Aminoadipate 6-semialdehyde <=> N6-(L-1,3-Dicarboxypropyl)-L-lysine. N6-(L-1,3-Dicarboxypropyl)-L-lysine + NAD+ + H2O <=> L-Glutamate + L-2-Aminoadipate 6-semialdehyde + NADH + H+ (R02313, EC 1.5.1.9). Catalysed by alpha-aminoadipic semialdehyde synthase: AASS (132776275).
N6-(L-1,3-Dicarboxypropyl)-L-lysine <=> L-Lysine. N6-(L-1,3-Dicarboxypropyl)-L-lysine + NADP+ + H2O <=> L-Lysine + 2-Oxoglutarate + NADPH + H+ (R00716, EC 1.5.1.8). Catalysed by alpha-aminoadipic semialdehyde synthase: AASS.
L-2-Aminoadipate <=> L-2-Aminoadipate 6-semialdehyde. L-2-Aminoadipate 6-semialdehyde + NAD+ + H2O <=> L-2-Aminoadipate + NADH + H+ (R03102, EC 1.2.1.31). Catalysed by aldehyde dehydrogenase family 7 member A1: ALDH7A1.
L-2-Aminoadipate <=> L-2-Aminoadipate 6-semialdehyde. L-2-Aminoadipate 6-semialdehyde + NADP+ + H2O <=> L-2-Aminoadipate + NADPH + H+ (R03103, EC 1.2.1.31). Catalysed by aldehyde dehydrogenase family 7 member A1: ALDH7A1.
Cephalosporin C <=> (7R)-7-(5-Carboxy-5-oxopentanoyl)aminocephalosporinate. Cephalosporin C + H2O + Oxygen <=> (7R)-7-(5-Carboxy-5-oxopentanoyl)aminocephalosporinate + Ammonia + Hydrogen peroxide (R07400, EC 1.4.3.3). Catalysed by D-amino-acid oxidase: DAO (132781710).
S-Adenosyl-L-methionine <=> S-Adenosylmethioninamine. S-Adenosyl-L-methionine + H+ <=> S-Adenosylmethioninamine + CO2 (R00178, EC 4.1.1.50). Catalysed by S-adenosylmethionine decarboxylase: AMD1 (132760867).
L-Arginine <=> Urea + L-Ornithine. L-Arginine + H2O <=> L-Ornithine + Urea (R00551, EC 3.5.3.1). Catalysed by arginase: ARG2 (132767422).
L-Arginine <=> L-Citrulline. 2 L-Arginine + 4 Oxygen + 3 NADPH + 3 H+ <=> 2 Nitric oxide + 2 L-Citrulline + 3 NADP+ + 4 H2O (R00557, EC 1.14.13.39). Catalysed by nitric-oxide synthase, brain: NOS1 (132781320); nitric-oxide synthase, inducible: NOS2 (132763536); nitric-oxide synthase, endothelial: NOS3 (132779125).
L-Arginine <=> Agmatine. L-Arginine <=> Agmatine + CO2 (R00566, EC 4.1.1.19). Catalysed by arginine decarboxylase: 132765281, AZIN2 (132780399).
Propanoyl-CoA <=> (S)-Methylmalonyl-CoA. ATP + Propanoyl-CoA + HCO3- <=> ADP + Orthophosphate + (S)-Methylmalonyl-CoA (R01859, EC 6.4.1.3). Catalysed by propionyl-CoA carboxylase alpha subunit: PCCA (132771487); propionyl-CoA carboxylase beta subunit: PCCB (132770776).
Isocitrate <=> 2-Oxoglutarate. Isocitrate + NAD+ <=> 2-Oxoglutarate + CO2 + NADH + H+ (R00709, EC 1.1.1.41). Catalysed by isocitrate dehydrogenase (NAD+): IDH3A (132762610), 132765072, IDH3G (132767818), IDH3B (132777122), 132777165.
Isocitrate <=> Oxalosuccinate. Isocitrate + NADP+ <=> Oxalosuccinate + NADPH + H+ (R01899, EC 1.1.1.42). Catalysed by isocitrate dehydrogenase: IDH2 (132762448), IDH1 (132778977), 132780777.
Oxalosuccinate <=> 2-Oxoglutarate. Oxalosuccinate <=> 2-Oxoglutarate + CO2 (R00268, EC 1.1.1.42). Catalysed by isocitrate dehydrogenase: IDH2, IDH1, 132780777.
(S)-Malate <=> Fumarate. (S)-Malate <=> Fumarate + H2O (R01082, EC 4.2.1.2). Catalysed by fumarate hydratase, class II: FH (132778470).
D-Glucose 1-phosphate <=> alpha-D-Glucose 6-phosphate (R00959, EC 5.4.2.2). Catalysed by phosphoglucomutase / phosphopentomutase: PGM2 (132776326).
alpha-D-Glucose 6-phosphate <=> beta-D-Glucose 6-phosphate (R02739, EC 5.3.1.9). Catalysed by glucose-6-phosphate isomerase: GPI (132782959).
beta-D-Glucose 6-phosphate <=> D-Glucono-1,5-lactone 6-phosphate. beta-D-Glucose 6-phosphate + NADP+ <=> D-Glucono-1,5-lactone 6-phosphate + NADPH + H+ (R02736, EC 1.1.1.363, 1.1.1.49). Catalysed by glucose-6-phosphate 1-dehydrogenase: G6PD (132767868); hexose-6-phosphate dehydrogenase: H6PD (132764821).
D-Glucono-1,5-lactone 6-phosphate <=> 6-Phospho-D-gluconate. D-Glucono-1,5-lactone 6-phosphate + H2O <=> 6-Phospho-D-gluconate (R02035, EC 3.1.1.31). Catalysed by 6-phosphogluconolactonase: PGLS (132768198); hexose-6-phosphate dehydrogenase: H6PD.
6-Phospho-D-gluconate <=> D-Ribulose 5-phosphate. 6-Phospho-D-gluconate + NADP+ <=> D-Ribulose 5-phosphate + CO2 + NADPH + H+ (R01528, EC 1.1.1.44). Catalysed by 6-phosphogluconate dehydrogenase: PGD (132764809).
6-Phospho-D-gluconate <=> D-Ribulose 5-phosphate. 6-Phospho-D-gluconate + NAD+ <=> D-Ribulose 5-phosphate + CO2 + NADH + H+ (R10221, EC 1.1.1.343). Catalysed by 6-phosphogluconate dehydrogenase: PGD.
beta-D-Glucose 6-phosphate <=> D-Glucono-1,5-lactone 6-phosphate. beta-D-Glucose 6-phosphate + NAD+ <=> D-Glucono-1,5-lactone 6-phosphate + NADH + H+ (R10907, EC 1.1.1.363). Catalysed by glucose-6-phosphate 1-dehydrogenase: G6PD.
alpha-D-Glucose 6-phosphate <=> beta-D-Fructose 6-phosphate (R02740, EC 5.3.1.9). Catalysed by glucose-6-phosphate isomerase: GPI.
alpha-D-Glucose 6-phosphate <=> D-Fructose 6-phosphate (R13199, EC 5.3.1.9). Catalysed by glucose-6-phosphate isomerase: GPI.
D-Glucose 6-phosphate <=> D-Glucose. ATP + D-Glucose <=> ADP + D-Glucose 6-phosphate (R00299, EC 2.7.1.1, 2.7.1.2). Catalysed by hexokinase: HK3 (132769040), HK1 (132771182), 132771183, 132782339; glucokinase: GCK (132782762).
D-Glucono-1,5-lactone <=> D-Gluconic acid. D-Glucono-1,5-lactone + H2O <=> D-Gluconic acid (R01519, EC 3.1.1.17). Catalysed by gluconolactonase: RGN (132771621), 132771622.
D-Gluconic acid <=> 6-Phospho-D-gluconate. ATP + D-Gluconic acid <=> ADP + 6-Phospho-D-gluconate (R01737, EC 2.7.1.12). Catalysed by gluconokinase: IDNK (132767323).
D-Glucose 6-phosphate <=> D-Glucose. D-Glucose 6-phosphate + H2O <=> D-Glucose + Orthophosphate (R00303, EC 3.1.3.9). Catalysed by glucose-6-phosphatase: G6PC2 (132761940), G6PC3 (132778123), 132778374, 132778377.
D-Glucose 6-phosphate <=> D-Fructose 6-phosphate (R00771, EC 5.3.1.9). Catalysed by glucose-6-phosphate isomerase: GPI.
D-Glucose 6-phosphate <=> 1D-myo-Inositol 3-phosphate (R07324, EC 5.5.1.4). Catalysed by myo-inositol-1-phosphate synthase: ISYNA1 (132780997).
1D-myo-Inositol 3-phosphate <=> myo-Inositol. 1D-myo-Inositol 3-phosphate + H2O <=> myo-Inositol + Orthophosphate (R01187, EC 3.1.3.25). Catalysed by myo-inositol-1(or 4)-monophosphatase: IMPA2 (132774707), IMPA1 (132774946).
Starch <=> D-Glucose 1-phosphate. Starch + Orthophosphate <=> Amylose + D-Glucose 1-phosphate (R02111, EC 2.4.1.1). Catalysed by glycogen phosphorylase: PYGL (132760836), PYGB (132761559), PYGM (132764438); glycogen debranching enzyme: AGL (132774134).
Starch <=> Maltose + Dextrin. Starch <=> Dextrin + Maltose (R02112, EC 3.2.1.1). Catalysed by alpha-amylase: 132774192, 132774193.
Maltodextrin <=> Maltose. Maltodextrin + H2O <=> Maltose (R11262, EC 3.2.1.1). Catalysed by alpha-amylase: 132774192, 132774193.
alpha,alpha-Trehalose <=> D-Glucose. alpha,alpha-Trehalose + H2O <=> 2 D-Glucose (R00010, EC 3.2.1.28). Catalysed by alpha,alpha-trehalase: TREH (132782462).
Succinate <=> Succinyl-CoA. GTP + Succinate + CoA <=> GDP + Orthophosphate + Succinyl-CoA (R00432, EC 6.2.1.4). Catalysed by succinyl-CoA synthetase alpha subunit: SUCLG1 (132777086); succinyl-CoA synthetase beta subunit: 132763260, SUCLG2 (132769416), 132779818, 132779819, 132779820, 132779821, SUCLA2 (132780995).
Succinate <=> Succinyl-CoA. ITP + Succinate + CoA <=> IDP + Orthophosphate + Succinyl-CoA (R00727, EC 6.2.1.4). Catalysed by succinyl-CoA synthetase alpha subunit: SUCLG1; succinyl-CoA synthetase beta subunit: 132763260, SUCLG2, 132779818, 132779819, 132779820, 132779821, SUCLA2.
Succinate <=> Fumarate. Quinone + Succinate <=> Hydroquinone + Fumarate (R02164, EC 1.3.5.1). Catalysed by succinate dehydrogenase (ubiquinone) flavoprotein subunit: SDHA (132778471); succinate dehydrogenase (ubiquinone) iron-sulfur subunit: SDHB (132764772); succinate dehydrogenase (ubiquinone) cytochrome b560 subunit: SDHC (132764334); succinate dehydrogenase (ubiquinone) membrane anchor subunit: SDHD (132782685).
L-Threonine <=> Glycine. L-Threonine <=> Glycine + Acetaldehyde (R00751, EC 4.1.2.48). Catalysed by threonine aldolase: 132768461.
L-Threonine <=> 2-Oxobutanoate. L-Threonine <=> 2-Oxobutanoate + Ammonia (R00996, EC 4.3.1.19). Catalysed by threonine dehydratase: 132771279; L-serine/L-threonine ammonia-lyase: SDS, SDSL.
Fe-coproporphyrin III <=> Coproporphyrin III. Fe-coproporphyrin III + 2 H+ <=> Coproporphyrin III + Fe2+ (R11329, EC 4.99.1.9). Catalysed by protoporphyrin/coproporphyrin ferrochelatase: FECH.
Aminofructose 6-phosphate <=> Iminoerythrose 4-phosphate. Aminofructose 6-phosphate + D-Ribose 5-phosphate <=> Iminoerythrose 4-phosphate + Sedoheptulose 7-phosphate (R06590, EC 2.2.1.1). Catalysed by transketolase: TKTL1, TKT.
Cadaverine <=> 5-Aminopentanal. Cadaverine + H2O + Oxygen <=> 5-Aminopentanal + Ammonia + Hydrogen peroxide (R06740, EC 1.4.3.21). Catalysed by primary-amine oxidase: 132770573, 132778380, 132778381, 132779633.
AMP <=> ADP. ADP + H2O <=> AMP + Orthophosphate (R00122, EC 3.6.1.5). Catalysed by apyrase: ENTPD8, ENTPD1, ENTPD3.
AMP <=> ADP. ATP + AMP <=> 2 ADP (R00127, EC 2.7.4.3). Catalysed by adenylate kinase: AK7 (132762715), AK8 (132763553), AK1 (132763956), 132768067, 132769727, AK4 (132774017), AK5 (132774061), 132777308, AK2 (132780400), 132780402; adenylate kinase: AK6 (132767101); adenylate/nucleoside-diphosphate kinase: AK9.
AMP <=> IMP. AMP + H2O <=> IMP + Ammonia (R00181, EC 3.5.4.6). Catalysed by AMP deaminase: AMPD3 (132770087), AMPD1 (132773341), AMPD2 (132773778).
IMP <=> 1-(5'-Phosphoribosyl)-5-formamido-4-imidazolecarboxamide. IMP + H2O <=> 1-(5'-Phosphoribosyl)-5-formamido-4-imidazolecarboxamide (R01127, EC 3.5.4.10). Catalysed by phosphoribosylaminoimidazolecarboxamide formyltransferase / IMP cyclohydrolase: ATIC (132778441).
IMP <=> Xanthosine 5'-phosphate. IMP + NAD+ + H2O <=> Xanthosine 5'-phosphate + NADH + H+ (R01130, EC 1.1.1.205). Catalysed by IMP dehydrogenase: IMPDH2 (132769454), IMPDH1 (132775592).
Xanthosine 5'-phosphate <=> Xanthine. Xanthosine 5'-phosphate + Diphosphate <=> Xanthine + 5-Phospho-alpha-D-ribose 1-diphosphate (R02142, EC 2.4.2.8). Catalysed by hypoxanthine phosphoribosyltransferase: HPRT1 (132762860).
Xanthosine 5'-phosphate <=> Xanthosine. Xanthosine 5'-phosphate + H2O <=> Xanthosine + Orthophosphate (R02719, EC 3.1.3.5). Catalysed by 5'-nucleotidase: NT5C (132768630), NT5C2 (132770908), 132771100, NT5C1A (132780391), NT5M (132782125), NT5C1B (132782448), NT5DC4 (132782588); 5'-nucleotidase: NT5E (132760775).
Xanthosine <=> Xanthine. Xanthosine + Orthophosphate <=> Xanthine + alpha-D-Ribose 1-phosphate (R02297, EC 2.4.2.1). Catalysed by purine-nucleoside phosphorylase: 132772990, 132772991, PNP (132779258).
AMP <=> ADP. Nucleoside triphosphate + AMP <=> NDP + ADP (R00333, EC 2.7.4.10). Catalysed by nucleoside-triphosphate--adenylate kinase: AK3 (132767393).
L-Asparagine <=> L-Aspartate. L-Asparagine + H2O <=> L-Aspartate + Ammonia (R00485, EC 3.5.1.1). Catalysed by L-asparaginase / beta-aspartyl-peptidase: ASRGL1 (132760727).
Sulfate <=> Adenylyl sulfate. ATP + Sulfate <=> Diphosphate + Adenylyl sulfate (R00529, EC 2.7.7.4). Catalysed by 3'-phosphoadenosine 5'-phosphosulfate synthase: PAPSS2 (132771128), PAPSS1 (132776939).
L-Asparagine <=> L-Aspartate. ATP + L-Aspartate + L-Glutamine + H2O <=> AMP + Diphosphate + L-Asparagine + L-Glutamate (R00578, EC 6.3.5.4). Catalysed by asparagine synthase (glutamine-hydrolysing): ASNS (132778825).
N-Acetylornithine <=> L-Ornithine. N-Acetylornithine + H2O <=> Acetate + L-Ornithine (R00669, EC 3.5.1.14). Catalysed by aminoacylase: ACY1 (132769163).
(S)-Lactate <=> Pyruvate. (S)-Lactate + NAD+ <=> Pyruvate + NADH + H+ (R00703, EC 1.1.1.27). Catalysed by L-lactate dehydrogenase: 132770805, LDHB (132775707).
Ethanol <=> Acetaldehyde. Ethanol + NADP+ <=> Acetaldehyde + NADPH + H+ (R00746, EC 1.1.1.2). Catalysed by alcohol dehydrogenase (NADP+): AKR1A1 (132773841).
Ethanol <=> Acetaldehyde. Ethanol + NAD+ <=> Acetaldehyde + NADH + H+ (R00754, EC 1.1.1.1). Catalysed by S-(hydroxymethyl)glutathione dehydrogenase / alcohol dehydrogenase: 132776989; alcohol dehydrogenase 1/7: 132775492, 132775493, 132776976, 132776977, 132776978, 132776979, 132776982, 132776984, 132776985, 132776986, 132776987.
5-Phosphoribosylamine <=> 5-Phospho-alpha-D-ribose 1-diphosphate. 5-Phosphoribosylamine + Diphosphate + L-Glutamate <=> L-Glutamine + 5-Phospho-alpha-D-ribose 1-diphosphate + H2O (R01072, EC 2.4.2.14). Catalysed by amidophosphoribosyltransferase: PPAT (132776661).
L-Leucine <=> 4-Methyl-2-oxopentanoate. L-Leucine + 2-Oxoglutarate <=> 4-Methyl-2-oxopentanoate + L-Glutamate (R01090, EC 2.6.1.42). Catalysed by branched-chain amino acid aminotransferase: BCAT1, BCAT2.
Butanoyl-CoA <=> Crotonoyl-CoA. Butanoyl-CoA + FAD <=> FADH2 + Crotonoyl-CoA (R01175, EC 1.3.3.6, 1.3.8.1, 1.3.8.7). Catalysed by acyl-CoA oxidase: ACOX1, ACOX3; butyryl-CoA dehydrogenase: ACADS (132781275); acyl-CoA dehydrogenase: ACADM (132774055); short-chain 2-methylacyl-CoA dehydrogenase: ACADSB (132771025).
alpha-D-Glucose <=> beta-D-Glucose (R01602, EC 5.1.3.3). Catalysed by aldose 1-epimerase: GALM (132761548).
beta-D-Glucose <=> beta-D-Glucose 6-phosphate. ATP + beta-D-Glucose <=> ADP + beta-D-Glucose 6-phosphate (R01600, EC 2.7.1.1, 2.7.1.2). Catalysed by hexokinase: HK3, HK1, 132771183, 132782339; glucokinase: GCK.
beta-D-Glucose <=> beta-D-Glucose 6-phosphate. beta-D-Glucose + ADP <=> beta-D-Glucose 6-phosphate + AMP (R09086, EC 2.7.1.147). Catalysed by ADP-dependent glucokinase: ADPGK (132762354).
alpha-D-Glucose <=> alpha-D-Glucose 6-phosphate. ATP + alpha-D-Glucose <=> ADP + alpha-D-Glucose 6-phosphate (R01786, EC 2.7.1.1, 2.7.1.2). Catalysed by hexokinase: HK3, HK1, 132771183, 132782339; glucokinase: GCK.
(S)-3-Hydroxybutanoyl-CoA <=> Acetoacetyl-CoA. (S)-3-Hydroxybutanoyl-CoA + NAD+ <=> Acetoacetyl-CoA + NADH + H+ (R01975, EC 1.1.1.35). Catalysed by 3-hydroxyacyl-CoA dehydrogenase: HADH (132776936); enoyl-CoA hydratase / 3-hydroxyacyl-CoA dehydrogenase / 3,2-trans-enoyl-CoA isomerase: EHHADH (132770771).
2-Hexaprenyl-3-methyl-5-hydroxy-6-methoxy-1,4-benzoquinone <=> Ubiquinone-6. 2-Hexaprenyl-3-methyl-5-hydroxy-6-methoxy-1,4-benzoquinone + S-Adenosyl-L-methionine <=> Ubiquinone-6 + S-Adenosyl-L-homocysteine (R02175, EC 2.1.1.64). Catalysed by polyprenyldihydroxybenzoate methyltransferase / 3-demethylubiquinol 3-O-methyltransferase: COQ3.
Bilirubin <=> Bilirubin beta-diglucuronide. 2 UDP-glucuronate + Bilirubin <=> 2 UDP + Bilirubin beta-diglucuronide (R02389, EC 2.4.1.17). Catalysed by glucuronosyltransferase: 132778445, 132780203, 132780250.
Bilirubin beta-diglucuronide <=> D-Urobilinogen. Bilirubin beta-diglucuronide + 2 H2O + 3 Reduced acceptor <=> D-Urobilinogen + 2 D-Glucuronate + 3 Acceptor (R04979, EC 3.2.1.31). Catalysed by beta-glucuronidase: GUSB (132763448).
Bilirubin <=> Biliverdin. Bilirubin + NAD+ <=> Biliverdin + NADH + H+ (R02391, EC 1.3.1.24). Catalysed by biliverdin reductase: BLVRA (132778529); biliverdin reductase / flavin reductase: BLVRB (132780135).
Bilirubin <=> Biliverdin. Bilirubin + NADP+ <=> Biliverdin + NADPH + H+ (R02393, EC 1.3.1.24). Catalysed by biliverdin reductase: BLVRA; biliverdin reductase / flavin reductase: BLVRB.
Prunasin <=> Mandelonitrile. Prunasin + H2O <=> Mandelonitrile + D-Glucose (R02558, EC 3.2.1.21). Catalysed by beta-glucosidase: 132781454; beta-glucosidase: 132776348.
Long-chain acyl-CoA <=> Long-chain fatty acid. Long-chain acyl-CoA + H2O <=> Long-chain fatty acid + CoA (R09450, EC 3.1.2.2). Catalysed by acyl-coenzyme A thioesterase 1/2/4: 132766439, 132766826, 132766835; acyl-coenzyme A thioesterase THEM4: 132764213; acyl-coenzyme A thioesterase 7: ACOT7 (132764971).
Long-chain acyl-CoA <=> Long-chain alcohol. Long-chain acyl-CoA + 2 NADPH + 2 H+ <=> Long-chain alcohol + 2 NADP+ + CoA (R10104, EC 1.2.1.84). Catalysed by alcohol-forming fatty acyl-CoA reductase: FAR1 (132769793), 132776434, 132776435.
Prunasin <=> Amygdalin. Prunasin + D-Glucose <=> Amygdalin + H2O (R02985, EC 3.2.1.21). Catalysed by beta-glucosidase: 132781454; beta-glucosidase: 132776348.
(S)-3-Hydroxybutanoyl-CoA <=> Crotonoyl-CoA. (S)-3-Hydroxybutanoyl-CoA <=> Crotonoyl-CoA + H2O (R03026, EC 4.2.1.17). Catalysed by enoyl-CoA hydratase: ECHS1 (132768789); enoyl-CoA hydratase / 3-hydroxyacyl-CoA dehydrogenase / 3,2-trans-enoyl-CoA isomerase: EHHADH; enoyl-CoA hydratase / long-chain 3-hydroxyacyl-CoA dehydrogenase: HADHA (132761723).
(S)-2-Methylbutanoyl-CoA <=> 2-Methylbut-2-enoyl-CoA. (S)-2-Methylbutanoyl-CoA + Acceptor <=> 2-Methylbut-2-enoyl-CoA + Reduced acceptor (R03172, EC 1.3.8.1, 1.3.8.5, 1.3.8.7). Catalysed by butyryl-CoA dehydrogenase: ACADS; acyl-CoA dehydrogenase: ACADM; short-chain 2-methylacyl-CoA dehydrogenase: ACADSB.
Links (S)-2-Methylbutanoyl-CoA and CoA. (S)-2-Methylbutanoyl-CoA + Enzyme N6-(dihydrolipoyl)lysine <=> CoA + [Dihydrolipoyllysine-residue (2-methylpropanoyl)transferase] S-(2-methylbutanoyl)dihydrolipoyllysine (R03174, EC 2.3.1.168). Catalysed by 2-oxoisovalerate dehydrogenase E2 component (dihydrolipoyl transacylase): DBT (132774176).
Lathosterol <=> 5alpha-Cholest-8-en-3beta-ol (R03353, EC 5.3.3.5). Catalysed by cholestenol Delta-isomerase: EBP.
Calcidiol <=> Vitamin D3. Calcidiol + [Oxidized NADPH---hemoprotein reductase] + H2O <=> Vitamin D3 + [Reduced NADPH---hemoprotein reductase] + Oxygen (R03611, EC 1.14.14.24). Catalysed by vitamin D 25-hydroxylase: 132770506.
5-Phosphoribosylamine <=> 5'-Phosphoribosylglycinamide. ATP + 5-Phosphoribosylamine + Glycine <=> ADP + Orthophosphate + 5'-Phosphoribosylglycinamide (R04144, EC 6.3.4.13). Catalysed by phosphoribosylamine--glycine ligase / phosphoribosylglycinamide formyltransferase / phosphoribosylformylglycinamidine cyclo-ligase: 132771882, GART (132771886).
5'-Phosphoribosylglycinamide <=> 5'-Phosphoribosyl-N-formylglycinamide. 10-Formyltetrahydrofolate + 5'-Phosphoribosylglycinamide <=> Tetrahydrofolate + 5'-Phosphoribosyl-N-formylglycinamide (R04325, EC 2.1.2.2). Catalysed by phosphoribosylamine--glycine ligase / phosphoribosylglycinamide formyltransferase / phosphoribosylformylglycinamidine cyclo-ligase: 132771882, GART.
5'-Phosphoribosyl-N-formylglycinamide <=> 2-(Formamido)-N1-(5'-phosphoribosyl)acetamidine. ATP + 5'-Phosphoribosyl-N-formylglycinamide + L-Glutamine + H2O <=> ADP + Orthophosphate + 2-(Formamido)-N1-(5'-phosphoribosyl)acetamidine + L-Glutamate (R04463, EC 6.3.5.3). Catalysed by phosphoribosylformylglycinamidine synthase: 132777672, 132777676.
2-(Formamido)-N1-(5'-phosphoribosyl)acetamidine <=> Aminoimidazole ribotide. ATP + 2-(Formamido)-N1-(5'-phosphoribosyl)acetamidine <=> ADP + Orthophosphate + Aminoimidazole ribotide (R04208, EC 6.3.3.1). Catalysed by phosphoribosylamine--glycine ligase / phosphoribosylglycinamide formyltransferase / phosphoribosylformylglycinamidine cyclo-ligase: 132771882, GART.
1-(5-Phospho-D-ribosyl)-5-amino-4-imidazolecarboxylate <=> Aminoimidazole ribotide. 1-(5-Phospho-D-ribosyl)-5-amino-4-imidazolecarboxylate <=> Aminoimidazole ribotide + CO2 (R04209, EC 4.1.1.21). Catalysed by phosphoribosylaminoimidazole carboxylase / phosphoribosylaminoimidazole-succinocarboxamide synthase: PAICS (132776662).
1-(5-Phospho-D-ribosyl)-5-amino-4-imidazolecarboxylate <=> 1-(5'-Phosphoribosyl)-5-amino-4-(N-succinocarboxamide)-imidazole. ATP + 1-(5-Phospho-D-ribosyl)-5-amino-4-imidazolecarboxylate + L-Aspartate <=> ADP + Orthophosphate + 1-(5'-Phosphoribosyl)-5-amino-4-(N-succinocarboxamide)-imidazole (R04591, EC 6.3.2.6). Catalysed by phosphoribosylaminoimidazole carboxylase / phosphoribosylaminoimidazole-succinocarboxamide synthase: PAICS.
1-(5'-Phosphoribosyl)-5-amino-4-(N-succinocarboxamide)-imidazole <=> 1-(5'-Phosphoribosyl)-5-amino-4-imidazolecarboxamide. 1-(5'-Phosphoribosyl)-5-amino-4-(N-succinocarboxamide)-imidazole <=> Fumarate + 1-(5'-Phosphoribosyl)-5-amino-4-imidazolecarboxamide (R04559, EC 4.3.2.2). Catalysed by adenylosuccinate lyase: ADSL (132775969).
1-(5'-Phosphoribosyl)-5-amino-4-imidazolecarboxamide <=> 1-(5'-Phosphoribosyl)-5-formamido-4-imidazolecarboxamide. 10-Formyltetrahydrofolate + 1-(5'-Phosphoribosyl)-5-amino-4-imidazolecarboxamide <=> Tetrahydrofolate + 1-(5'-Phosphoribosyl)-5-formamido-4-imidazolecarboxamide (R04560, EC 2.1.2.3). Catalysed by phosphoribosylaminoimidazolecarboxamide formyltransferase / IMP cyclohydrolase: ATIC.
(2S,3S)-3-Hydroxy-2-methylbutanoyl-CoA <=> 2-Methylacetoacetyl-CoA. (2S,3S)-3-Hydroxy-2-methylbutanoyl-CoA + NAD+ <=> 2-Methylacetoacetyl-CoA + NADH + H+ (R04203, EC 1.1.1.178, 1.1.1.35). Catalysed by 3-hydroxyacyl-CoA dehydrogenase: HADH; enoyl-CoA hydratase / 3-hydroxyacyl-CoA dehydrogenase / 3,2-trans-enoyl-CoA isomerase: EHHADH; 3-hydroxyacyl-CoA dehydrogenase / 3-hydroxy-2-methylbutyryl-CoA dehydrogenase: HSD17B10 (132767863).
(2S,3S)-3-Hydroxy-2-methylbutanoyl-CoA <=> 2-Methylbut-2-enoyl-CoA. (2S,3S)-3-Hydroxy-2-methylbutanoyl-CoA <=> 2-Methylbut-2-enoyl-CoA + H2O (R04204, EC 4.2.1.17). Catalysed by enoyl-CoA hydratase: ECHS1; enoyl-CoA hydratase / 3-hydroxyacyl-CoA dehydrogenase / 3,2-trans-enoyl-CoA isomerase: EHHADH; enoyl-CoA hydratase / long-chain 3-hydroxyacyl-CoA dehydrogenase: HADHA.
Lathosterol <=> 7-Dehydrocholesterol. Lathosterol + 2 Ferrocytochrome b5 + Oxygen + 2 H+ <=> 7-Dehydrocholesterol + 2 Ferricytochrome b5 + 2 H2O (R07215, EC 1.14.19.20). Catalysed by Delta7-sterol 5-desaturase: SC5D.
1,7-Dimethylxanthine <=> 5-Acetylamino-6-formylamino-3-methyluracil (R07940, EC 2.3.1.5). Catalysed by arylamine N-acetyltransferase: 132782918.
1,7-Dimethylxanthine <=> 1,7-Dimethyluric acid. 1,7-Dimethylxanthine + Oxygen + H2O <=> 1,7-Dimethyluric acid + Hydrogen peroxide (R07977, EC 1.17.3.2). Catalysed by xanthine dehydrogenase/oxidase: XDH (132761355).
alpha-D-Glucose <=> alpha-D-Glucose 6-phosphate. alpha-D-Glucose + ADP <=> alpha-D-Glucose 6-phosphate + AMP (R09085, EC 2.7.1.147). Catalysed by ADP-dependent glucokinase: ADPGK.
Very-long-chain (3R)-3-hydroxyacyl-CoA <=> Very-long-chain 3-oxoacyl-CoA. Very-long-chain (3R)-3-hydroxyacyl-CoA + NADP+ <=> Very-long-chain 3-oxoacyl-CoA + NADPH + H+ (R10826, EC 1.1.1.330). Catalysed by 17beta-estradiol 17-dehydrogenase / very-long-chain 3-oxoacyl-CoA reductase: 132768500, 132768505, HSD17B12 (132768522), 132780527.
Very-long-chain (3R)-3-hydroxyacyl-CoA <=> Very-long-chain trans-2,3-dehydroacyl-CoA. Very-long-chain (3R)-3-hydroxyacyl-CoA <=> Very-long-chain trans-2,3-dehydroacyl-CoA + H2O (R10827, EC 4.2.1.134). Catalysed by very-long-chain (3R)-3-hydroxyacyl-CoA dehydratase: HACD3 (132762527), HACD4 (132767440), HACD2 (132774612), HACD1 (132778891).
Very-long-chain trans-2,3-dehydroacyl-CoA <=> Very-long-chain acyl-CoA. Very-long-chain acyl-CoA + NADP+ <=> Very-long-chain trans-2,3-dehydroacyl-CoA + NADPH + H+ (R10828, EC 1.3.1.93). Catalysed by very-long-chain enoyl-CoA reductase: TECR (132768478), 132774157.
UDP-glucose <=> D-Glucose 1-phosphate. UDP-glucose + H2O <=> UMP + D-Glucose 1-phosphate (R00287, EC 3.6.1.9). Catalysed by ectonucleotide pyrophosphatase/phosphodiesterase family member 1/3: ENPP3 (132760973), ENPP1 (132760974).
UDP-glucose <=> D-Glucose 1-phosphate. UTP + D-Glucose 1-phosphate <=> Diphosphate + UDP-glucose (R00289, EC 2.7.7.9). Catalysed by UTP--glucose-1-phosphate uridylyltransferase: UGP2 (132780756).
UDP-glucose <=> Amylose. UDP-glucose + Amylose <=> UDP + Amylose (R00292, EC 2.4.1.11). Catalysed by glycogen synthase: GYS2 (132775706), GYS1 (132777945); glycogenin: GYG1 (132770611), GYG2 (132771642).
D-Fructose <=> D-Fructose 6-phosphate. ATP + D-Fructose <=> ADP + D-Fructose 6-phosphate (R00760, EC 2.7.1.1). Catalysed by hexokinase: HK3, HK1, 132771183, 132782339.
Sucrose <=> D-Fructose. Sucrose + H2O <=> D-Fructose + D-Glucose (R00801, EC 3.2.1.20). Catalysed by alpha-glucosidase: 132777231; maltase-glucoamylase: SI (132770538); lysosomal alpha-glucosidase: GAA (132768444), 132782142; neutral alpha-glucosidase C: GANC (132766566).
(S)-3-Methyl-2-oxopentanoic acid + Enzyme N6-(lipoyl)lysine <=> [Dihydrolipoyllysine-residue (2-methylpropanoyl)transferase] S-(2-methylbutanoyl)dihydrolipoyllysine + CO2 (R04225, EC 1.2.4.4). Catalysed by 2-oxoisovalerate dehydrogenase E1 component subunit alpha: BCKDHA (132780036); 2-oxoisovalerate dehydrogenase E1 component subunit beta: BCKDHB (132760757).
Episterol + 2 Ferrocytochrome b5 + Oxygen + 2 H+ <=> 5,7,24(28)-Ergostatrienol + 2 Ferricytochrome b5 + 2 H2O (R07505). Catalysed by Delta7-sterol 5-desaturase: SC5D.
Enzyme N6-(dihydrolipoyl)lysine + NAD+ <=> Enzyme N6-(lipoyl)lysine + NADH + H+ (R07618, EC 1.8.1.4). Catalysed by dihydrolipoyl dehydrogenase: DLD.

Other genes on the map
PDHX (132768696): dihydrolipoamide dehydrogenase-binding protein of pyruvate dehydrogenase complex [K13997]
BPNT2 (132779079): Golgi-resident adenosine 3',5'-bisphosphate 3'-phosphatase [K15759; EC 3.1.3.7]

The pathway described above: Biosynthesis of secondary metabolites - Anolis sagrei ordinatus (Brown anole)
KEGG pathway asao01110

Modules complete in this genome
C10-C20 isoprenoid biosynthesis, non-plant eukaryotes (M00367)
C5 isoprenoid biosynthesis, mevalonate pathway (M00095)
Heme biosynthesis, animals and fungi, glycine => heme (M00868)
